Organism: Rattus norvegicus
Category: Metabolic

Summary:
A triglyceride (TG, triacylglycerol, TAG, or triacylglyceride) is an ester derived from glycerol and three fatty acids. Triglycerides are the main constituents of body fat in humans and other animals, as well as vegetable fat. They are also present in the blood to enable the bidirectional transference of adipose fat and blood glucose from the liver, and are a major component of human skin oils (Wikipedia). De novo biosynthesis of triglycerides is also known as the phosphatidic acid pathway, and it is mainly associated with the liver and adipose tissue. All membrane-localized enzymes are coloured dark green in the image. First, dihydroxyacetone phosphate (or glycerone phosphate) from glycolysis is used by the cytosolic enzyme glycerol-3-phosphate dehydrogenase [NAD(+)] to synthesize sn-glycerol 3-phosphate. Second, the mitochondrial outer membrane enzyme glycerol-3-phosphate acyltransferase esterifies an acyl-group to the sn-1 position of sn-glycerol 3-phosphate to form 1-acyl-sn-glycerol 3-phosphate (lysophosphatidic acid or LPA). The next three steps are localized to the endoplasmic reticulum membrane. The enzyme 1-acyl-sn-glycerol-3-phosphate acyltransferase converts LPA into phosphatidic acid (1,2-diacyl-sn-glycerol 3-phosphate) by esterifying an acyl-group to the sn-2 position of the glycerol backbone. Next, magnesium-dependent phosphatidate phosphatase catalyzes the conversion of phosphatidic acid into diacylglycerol. Last, the enzyme diacylglycerol O-acyltransferase synthesizes triacylglycerol from diacylglycerol and a fatty acyl-CoA.

Proteins:
Glycerol-3-phosphate dehydrogenase [NAD(+)] (Gpd1l, D3ZAP9); Glycerol-3-phosphate acyltransferase 2, mitochondrial (Gpat2, D3ZI76); 1-acylglycerol-3-phosphate O-acyltransferase 1; Lipin 2; Diacylglycerol O-acyltransferase 1 (Dgat1, Q9ERM3)

Metabolites:
Coenzyme A; DG(21:0/22:0/0:0); Dihydroxyacetone phosphate; Docosanoyl-CoA; Glycerol 3-phosphate; Heneicosanoyl-CoA; Hydrogen Ion; Isotetradecanoyl-CoA; LPA(21:0/0:0); NAD; NADH; PA(21:0/22:0); Phosphate; TG(21:0/22:0/i-14:0); Water

Reactions and transport:
1. NADH + Dihydroxyacetone phosphate + Hydrogen Ion => NAD + Glycerol 3-phosphate; enzyme: Glycerol-3-phosphate dehydrogenase [NAD(+)], cytoplasmic (Gpd1l)
2. Heneicosanoyl-CoA + Glycerol 3-phosphate => Coenzyme A + LPA(21:0/0:0); enzyme: Glycerol-3-phosphate acyltransferase 2, mitochondrial (Gpat2)
3. Transport: LPA(21:0/0:0) [Mitochondrial Outer Membrane] => LPA(21:0/0:0) [Endoplasmic Reticulum Membrane]
4. LPA(21:0/0:0) + Docosanoyl-CoA => Coenzyme A + PA(21:0/22:0); enzyme: 1-acylglycerol-3-phosphate O-acyltransferase 1
5. Water + PA(21:0/22:0) => DG(21:0/22:0/0:0) + Phosphate; enzyme: Lipin 2
6. Isotetradecanoyl-CoA + DG(21:0/22:0/0:0) => Coenzyme A + TG(21:0/22:0/i-14:0); enzyme: Diacylglycerol O-acyltransferase (Dgat1)

Linked pathways:
Glycolysis via Dihydroxyacetone phosphate

Pathway: De Novo Triacylglycerol Biosynthesis TG(21:0/22:0/i-14:0) (SMP0105873, PW106914)